Pathway: Metabolic pathways - Dolichospermum sp. UKL201 (part 2 of 3)
KEGG pathway doz01100
Organism: Dolichospermum sp. UKL201 (Prokaryotes > Bacteria > Cyanobacteriota > Dolichospermum)
The steps and any description are KEGG's general ones. This genome's genes are matched to them by orthology.
Only part of this genome's gene assignments is listed here.

[Cobalamin biosynthesis, anaerobic, uroporphyrinogen III => sirohydrochlorin => cobyrinate a,c-diamide (module M00924, partly present)]
(2) Precorrin 2 <=> Sirohydrochlorin. Reaction R03947.
(3) Sirohydrochlorin <=> Cobalt-sirohydrochlorin. Reaction R05807.
(4) Cobalt-sirohydrochlorin <=> Cobalt-factor III. Cobalt-sirohydrochlorin + S-Adenosyl-L-methionine <=> Cobalt-factor III + S-Adenosyl-L-homocysteine (R05808, EC 2.1.1.151). Catalysed by precorrin-2/cobalt-factor-2 C20-methyltransferase: HEP80_03295.
(5) Cobalt-factor III <=> Cobalt-precorrin 4. S-Adenosyl-L-methionine + Cobalt-factor III + Reduced acceptor <=> S-Adenosyl-L-homocysteine + Cobalt-precorrin 4 + Acceptor (R11580, EC 2.1.1.272). Catalysed by cobalt-precorrin 5A hydrolase / cobalt-factor III methyltransferase / precorrin-3B C17-methyltransferase: cobJ (HEP80_03300).
(6) Cobalt-precorrin 4 <=> Cobalt-precorrin 5A. Cobalt-precorrin 4 + S-Adenosyl-L-methionine <=> Cobalt-precorrin 5A + S-Adenosyl-L-homocysteine (R05810, EC 2.1.1.271). Catalysed by precorrin-4/cobalt-precorrin-4 C11-methyltransferase: cobM (HEP80_18610).
(7) Cobalt-precorrin 5A <=> Cobalt-precorrin 5B. Cobalt-precorrin 5A + H2O <=> Cobalt-precorrin 5B + Acetaldehyde (R07772, EC 3.7.1.12). Catalysed by cobalt-precorrin 5A hydrolase / cobalt-factor III methyltransferase / precorrin-3B C17-methyltransferase: cobJ.
(8) Cobalt-precorrin 5B <=> Cobalt-precorrin 6. Reaction R07773.
(9) Cobalt-precorrin 6 <=> Cobalt-dihydro-precorrin 6. Reaction R05812.
(10) Cobalt-dihydro-precorrin 6 <=> Cobalt-precorrin 7. Cobalt-dihydro-precorrin 6 + S-Adenosyl-L-methionine <=> Cobalt-precorrin 7 + S-Adenosyl-L-homocysteine + CO2 (R07774, EC 2.1.1.196). Catalysed by precorrin-6B C5,15-methyltransferase / cobalt-precorrin-6B C5,C15-methyltransferase: cbiE (HEP80_03255); cobalt-precorrin-6B (C15)-methyltransferase: cbiT (HEP80_09265).
(11) Cobalt-precorrin 7 <=> Cobalt-precorrin 8. Cobalt-precorrin 7 + S-Adenosyl-L-methionine <=> Cobalt-precorrin 8 + S-Adenosyl-L-homocysteine (R07775, EC 2.1.1.289). Catalysed by precorrin-6B C5,15-methyltransferase / cobalt-precorrin-6B C5,C15-methyltransferase: cbiE.
(12) Cobalt-precorrin 8 <=> Cobyrinate. Reaction R05814.
(13) Cobyrinate <=> Cob(II)yrinate a,c diamide. Cobyrinate + 2 L-Glutamine + 2 ATP + 2 H2O <=> Cob(II)yrinate a,c diamide + 2 L-Glutamate + 2 ADP + 2 Orthophosphate (R05815, EC 6.3.5.11). Catalysed by cobyrinic acid a,c-diamide synthase: HEP80_03590.

[Histidine biosynthesis, PRPP => histidine (module M00026, partly present)]
(1) 5-Phospho-alpha-D-ribose 1-diphosphate <=> 1-(5-Phospho-D-ribosyl)-ATP. 1-(5-Phospho-D-ribosyl)-ATP + Diphosphate <=> ATP + 5-Phospho-alpha-D-ribose 1-diphosphate (R01071, EC 2.4.2.17). Catalysed by ATP phosphoribosyltransferase: HEP80_00930.
(2) 1-(5-Phospho-D-ribosyl)-ATP <=> Phosphoribosyl-AMP. Reaction R04035.
(3) Phosphoribosyl-AMP <=> 5-(5-Phospho-D-ribosylaminoformimino)-1-(5-phosphoribosyl)-imidazole-4-carboxamide. Phosphoribosyl-AMP + H2O <=> 5-(5-Phospho-D-ribosylaminoformimino)-1-(5-phosphoribosyl)-imidazole-4-carboxamide (R04037, EC 3.5.4.19). Catalysed by phosphoribosyl-AMP cyclohydrolase: hisI (HEP80_11195).
(4) 5-(5-Phospho-D-ribosylaminoformimino)-1-(5-phosphoribosyl)-imidazole-4-carboxamide <=> N-(5'-Phospho-D-1'-ribulosylformimino)-5-amino-1-(5''-phospho-D-ribosyl)-4-imidazolecarboxamide (R04640, EC 5.3.1.16). Catalysed by phosphoribosylformimino-5-aminoimidazole carboxamide ribotide isomerase: hisA (HEP80_11885).
(5) N-(5'-Phospho-D-1'-ribulosylformimino)-5-amino-1-(5''-phospho-D-ribosyl)-4-imidazolecarboxamide <=> D-erythro-1-(Imidazol-4-yl)glycerol 3-phosphate. N-(5'-Phospho-D-1'-ribulosylformimino)-5-amino-1-(5''-phospho-D-ribosyl)-4-imidazolecarboxamide + L-Glutamine <=> D-erythro-1-(Imidazol-4-yl)glycerol 3-phosphate + 1-(5'-Phosphoribosyl)-5-amino-4-imidazolecarboxamide + L-Glutamate (R04558, EC 4.3.2.10). Catalysed by imidazole glycerol-phosphate synthase subunit HisF: hisF (HEP80_18960); imidazole glycerol-phosphate synthase subunit HisH: hisH (HEP80_10080).
(6) D-erythro-1-(Imidazol-4-yl)glycerol 3-phosphate <=> 3-(Imidazol-4-yl)-2-oxopropyl phosphate. D-erythro-1-(Imidazol-4-yl)glycerol 3-phosphate <=> 3-(Imidazol-4-yl)-2-oxopropyl phosphate + H2O (R03457, EC 4.2.1.19). Catalysed by imidazoleglycerol-phosphate dehydratase: hisB (HEP80_12880).
(7) 3-(Imidazol-4-yl)-2-oxopropyl phosphate <=> L-Histidinol phosphate. Reaction R03243.
(8) L-Histidinol phosphate <=> L-Histidinol. Reaction R03013.
(9) L-Histidinol <=> L-Histidinal. L-Histidinol + NAD+ <=> L-Histidinal + NADH + H+ (R03012, EC 1.1.1.23). Catalysed by histidinol dehydrogenase: hisD (HEP80_17080).
(10) L-Histidinal <=> L-Histidine. L-Histidinal + H2O + NAD+ <=> L-Histidine + NADH + H+ (R01163, EC 1.1.1.23). Catalysed by histidinol dehydrogenase: hisD.

[Cobalamin biosynthesis, aerobic, uroporphyrinogen III => precorrin 2 => cobyrinate a,c-diamide (module M00925, partly present)]
(1) Uroporphyrinogen III <=> Precorrin 2. Reaction R03194 (cobA), as in step 1 of module M00924.
(2) Precorrin 2 <=> Precorrin 3A. S-Adenosyl-L-methionine + Precorrin 2 <=> S-Adenosyl-L-homocysteine + Precorrin 3A + H+ (R03948, EC 2.1.1.130). Catalysed by precorrin-2/cobalt-factor-2 C20-methyltransferase: HEP80_03295.
(3) Precorrin 3A <=> Precorrin 3B. Reaction R05217.
(4) Precorrin 3B <=> Precorrin 4. S-Adenosyl-L-methionine + Precorrin 3B <=> S-Adenosyl-L-homocysteine + Precorrin 4 (R05180, EC 2.1.1.131). Catalysed by cobalt-precorrin 5A hydrolase / cobalt-factor III methyltransferase / precorrin-3B C17-methyltransferase: cobJ.
(5) Precorrin 4 <=> Precorrin 5. S-Adenosyl-L-methionine + Precorrin 4 <=> S-Adenosyl-L-homocysteine + Precorrin 5 (R05181, EC 2.1.1.133). Catalysed by precorrin-4/cobalt-precorrin-4 C11-methyltransferase: cobM.
(6) Precorrin 5 <=> Precorrin 6X. Reaction R05219.
(7) Precorrin 6X <=> Precorrin 6Y. Reaction R05150.
(8) Precorrin 6Y <=> Precorrin 8X. 2 S-Adenosyl-L-methionine + Precorrin 6Y <=> 2 S-Adenosyl-L-homocysteine + Precorrin 8X + CO2 (R05149, EC 2.1.1.132). Catalysed by precorrin-6B C5,15-methyltransferase / cobalt-precorrin-6B C5,C15-methyltransferase: cbiE.
(9) Precorrin 8X <=> Hydrogenobyrinate. Reaction R05177.
(10) Hydrogenobyrinate <=> Hydrogenobyrinate a,c diamide. Hydrogenobyrinate + 2 L-Glutamine + 2 ATP + 2 H2O <=> Hydrogenobyrinate a,c diamide + 2 Orthophosphate + 2 L-Glutamate + 2 ADP (R05224, EC 6.3.5.9). Catalysed by cobyrinic acid a,c-diamide synthase: HEP80_03590.
(11) Hydrogenobyrinate a,c diamide <=> Cob(II)yrinate a,c diamide. Hydrogenobyrinate a,c diamide + Cobalt ion + ATP + H2O <=> Cob(II)yrinate a,c diamide + Orthophosphate + ADP + H+ (R05227, EC 6.6.1.2). Catalysed by cobaltochelatase CobN: cobN (HEP80_16040).

[Pentose phosphate pathway (Pentose phosphate cycle) (module M00004, partly present)]
(1) beta-D-Glucose 6-phosphate <=> D-Glucono-1,5-lactone 6-phosphate. Reaction R02736 or R10907.
(2) D-Glucono-1,5-lactone 6-phosphate <=> 6-Phospho-D-gluconate. D-Glucono-1,5-lactone 6-phosphate + H2O <=> 6-Phospho-D-gluconate (R02035, EC 3.1.1.31). Catalysed by 6-phosphogluconolactonase: pgl (HEP80_04780).
(3) 6-Phospho-D-gluconate <=> D-Ribulose 5-phosphate. 6-Phospho-D-gluconate + NADP+ <=> D-Ribulose 5-phosphate + CO2 + NADPH + H+ (R01528, EC 1.1.1.44). Catalysed by 6-phosphogluconate dehydrogenase: gndA (HEP80_21725). Alternatively: 6-Phospho-D-gluconate + NAD+ <=> D-Ribulose 5-phosphate + CO2 + NADH + H+ (R10221, EC 1.1.1.343). Catalysed by 6-phosphogluconate dehydrogenase: gndA.
(4) D-Ribulose 5-phosphate <=> D-Xylulose 5-phosphate. Reaction R01529.
(5) From the product of step 3: D-Ribulose 5-phosphate <=> D-Ribose 5-phosphate. Reaction R01056 (rpiA), as in step 5 of module M00007.
(6) D-Ribose 5-phosphate + D-Xylulose 5-phosphate <=> Sedoheptulose 7-phosphate + D-Glyceraldehyde 3-phosphate. Reaction R01641 (tkt), as in step 3 of module M00007.
(7) Sedoheptulose 7-phosphate + D-Glyceraldehyde 3-phosphate <=> D-Erythrose 4-phosphate + D-Fructose 6-phosphate. Reaction R08575.
(8) D-Erythrose 4-phosphate + D-Xylulose 5-phosphate <=> D-Fructose 6-phosphate + D-Glyceraldehyde 3-phosphate. Reaction R01067 (tkt), as in step 1 of module M00007.
(9) D-Fructose 6-phosphate <=> alpha-D-Glucose 6-phosphate. Reaction R13199.
(10) alpha-D-Glucose 6-phosphate <=> beta-D-Glucose 6-phosphate. Reaction R02739.

[Pimeloyl-ACP biosynthesis, BioC-BioH pathway, malonyl-ACP => pimeloyl-ACP (module M00572, partly present)]
(1) Malonyl-[acyl-carrier protein] <=> Malonyl-[acp] methyl ester. Reaction R09543.
(2) Malonyl-[acp] methyl ester <=> 3-Ketoglutaryl-[acp] methyl ester. Malonyl-[acp] methyl ester + Malonyl-[acyl-carrier protein] <=> 3-Ketoglutaryl-[acp] methyl ester + CO2 + Acyl-carrier protein (R10115, EC 2.3.1.179). Catalysed by 3-oxoacyl-[acyl-carrier-protein] synthase II: HEP80_15735.
(3) 3-Ketoglutaryl-[acp] methyl ester <=> 3-Hydroxyglutaryl-[acp] methyl ester. Reaction R10116.
(4) 3-Hydroxyglutaryl-[acp] methyl ester <=> Enoylglutaryl-[acp] methyl ester. 3-Hydroxyglutaryl-[acp] methyl ester <=> Enoylglutaryl-[acp] methyl ester + H2O (R10117, EC 4.2.1.59). Catalysed by 3-hydroxyacyl-[acyl-carrier-protein] dehydratase: fabZ.
(5) Enoylglutaryl-[acp] methyl ester <=> Glutaryl-[acp] methyl ester. Enoylglutaryl-[acp] methyl ester + NADPH + H+ <=> Glutaryl-[acp] methyl ester + NADP+ (R10118, EC 1.3.1.10). Catalysed by enoyl-[acyl-carrier protein] reductase I: fabI.
(6) Glutaryl-[acp] methyl ester <=> 3-Ketopimeloyl-[acp] methyl ester. Glutaryl-[acp] methyl ester + Malonyl-[acyl-carrier protein] <=> 3-Ketopimeloyl-[acp] methyl ester + CO2 + Acyl-carrier protein (R10119, EC 2.3.1.179). Catalysed by 3-oxoacyl-[acyl-carrier-protein] synthase II: HEP80_15735.
(7) 3-Ketopimeloyl-[acp] methyl ester <=> 3-Hydroxypimeloyl-[acp] methyl ester. Reaction R10120.
(8) 3-Hydroxypimeloyl-[acp] methyl ester <=> Enoylpimeloyl-[acp] methyl ester. 3-Hydroxypimeloyl-[acp] methyl ester <=> Enoylpimeloyl-[acp] methyl ester + H2O (R10121, EC 4.2.1.59). Catalysed by 3-hydroxyacyl-[acyl-carrier-protein] dehydratase: fabZ.
(9) Enoylpimeloyl-[acp] methyl ester <=> Pimeloyl-[acyl-carrier protein] methyl ester. Enoylpimeloyl-[acp] methyl ester + NADPH + H+ <=> Pimeloyl-[acyl-carrier protein] methyl ester + NADP+ (R10122, EC 1.3.1.10). Catalysed by enoyl-[acyl-carrier protein] reductase I: fabI.
(10) Pimeloyl-[acyl-carrier protein] methyl ester <=> Pimeloyl-[acyl-carrier protein]. Reaction R09725.

[Shikimate pathway, phosphoenolpyruvate + erythrose-4P => chorismate (module M00022, partly present)]
(1) Phosphoenolpyruvate + D-Erythrose 4-phosphate <=> 2-Dehydro-3-deoxy-D-arabino-heptonate 7-phosphate. Phosphoenolpyruvate + D-Erythrose 4-phosphate + H2O <=> 2-Dehydro-3-deoxy-D-arabino-heptonate 7-phosphate + Orthophosphate (R01826, EC 2.5.1.54). Catalysed by 3-deoxy-7-phosphoheptulonate synthase: aroF (HEP80_21445).
(2) 2-Dehydro-3-deoxy-D-arabino-heptonate 7-phosphate <=> 3-Dehydroquinate. Reaction R03083.
(3) 3-Dehydroquinate <=> 3-Dehydroshikimate. 3-Dehydroquinate <=> 3-Dehydroshikimate + H2O (R03084, EC 4.2.1.10). Catalysed by 3-dehydroquinate dehydratase II: aroQ (HEP80_22410).
(4) 3-Dehydroshikimate <=> Shikimate. Reaction R02413.
(5) Shikimate <=> Shikimate 3-phosphate. Reaction R02412.
(6) Shikimate 3-phosphate <=> 5-O-(1-Carboxyvinyl)-3-phosphoshikimate. Phosphoenolpyruvate + Shikimate 3-phosphate <=> Orthophosphate + 5-O-(1-Carboxyvinyl)-3-phosphoshikimate (R03460, EC 2.5.1.19). Catalysed by 3-phosphoshikimate 1-carboxyvinyltransferase: aroA (HEP80_00980).
(7) 5-O-(1-Carboxyvinyl)-3-phosphoshikimate <=> Chorismate. 5-O-(1-Carboxyvinyl)-3-phosphoshikimate <=> Chorismate + Orthophosphate (R01714, EC 4.2.3.5). Catalysed by chorismate synthase: aroC (HEP80_13880).

[Guanine ribonucleotide biosynthesis, IMP => GDP,GTP (module M00050, partly present)]
(1) IMP <=> Xanthosine 5'-phosphate. Reaction R01130.
(2) Xanthosine 5'-phosphate <=> GMP. ATP + Xanthosine 5'-phosphate + Ammonia <=> AMP + Diphosphate + GMP (R01230, EC 6.3.5.2). Catalysed by GMP synthase (glutamine-hydrolysing): guaA (HEP80_22320). Alternatively: ATP + Xanthosine 5'-phosphate + L-Glutamine + H2O <=> AMP + Diphosphate + GMP + L-Glutamate (R01231, EC 6.3.5.2). Catalysed by GMP synthase (glutamine-hydrolysing): guaA.
(3) GMP <=> GDP. ATP + GMP <=> ADP + GDP (R00332, EC 2.7.4.8). Catalysed by guanylate kinase: gmk (HEP80_06480).
(4) GDP <=> GTP. ATP + GDP <=> ADP + GTP (R00330, EC 2.7.4.6). Catalysed by nucleoside-diphosphate kinase: ndk (HEP80_16605).

[Pyrimidine ribonucleotide biosynthesis, UMP => UDP/UTP,CDP/CTP (module M00052, partly present)]
(1) UMP <=> UDP. Reaction R00158.
(2) UDP <=> UTP. ATP + UDP <=> ADP + UTP (R00156, EC 2.7.4.6). Catalysed by nucleoside-diphosphate kinase: ndk.
(3) UTP <=> CTP. ATP + UTP + Ammonia <=> ADP + Orthophosphate + CTP (R00571, EC 6.3.4.2). Catalysed by CTP synthase: HEP80_12965. Alternatively: ATP + UTP + L-Glutamine + H2O <=> ADP + Orthophosphate + CTP + L-Glutamate (R00573, EC 6.3.4.2). Catalysed by CTP synthase: HEP80_12965.
(4) CTP <=> CDP. ATP + CDP <=> ADP + CTP (R00570, EC 2.7.4.6). Catalysed by nucleoside-diphosphate kinase: ndk.

[Deoxyribonucleotide biosynthesis, ADP/GDP/CDP/UDP => dATP/dGTP/dCTP/dUTP (module M00053, partly present)]
(1) ADP <=> dADP. Reaction R02017.
(2) dADP <=> dATP. ATP + dADP <=> ADP + dATP (R01137, EC 2.7.4.6). Catalysed by nucleoside-diphosphate kinase: ndk.
(3) New starting compound: GDP <=> dGDP. Reaction R02019.
(4) dGDP <=> dGTP. ATP + dGDP <=> ADP + dGTP (R01857, EC 2.7.4.6). Catalysed by nucleoside-diphosphate kinase: ndk.
(5) New starting compound: CDP <=> dCDP. Reaction R02024.
(6) dCDP <=> dCTP. ATP + dCDP <=> ADP + dCTP (R02326, EC 2.7.4.6). Catalysed by nucleoside-diphosphate kinase: ndk.
(7) New starting compound: UDP <=> dUDP. Reaction R02018.
(8) dUDP <=> dUTP. ATP + dUDP <=> ADP + dUTP (R02331, EC 2.7.4.6). Catalysed by nucleoside-diphosphate kinase: ndk.

[Biotin biosynthesis, pimeloyl-ACP/CoA => biotin (module M00123, partly present)]
(1) Pimeloyl-[acyl-carrier protein] <=> 8-Amino-7-oxononanoate. Pimeloyl-[acyl-carrier protein] + L-Alanine <=> 8-Amino-7-oxononanoate + Acyl-carrier protein + CO2 (R10124, EC 2.3.1.47). Catalysed by 8-amino-7-oxononanoate synthase: bioF (HEP80_07590).
(2) New starting compound: Pimeloyl-CoA <=> 8-Amino-7-oxononanoate. Pimeloyl-CoA + L-Alanine <=> 8-Amino-7-oxononanoate + CoA + CO2 (R03210, EC 2.3.1.47). Catalysed by 8-amino-7-oxononanoate synthase: bioF.
(3) 8-Amino-7-oxononanoate <=> 7,8-Diaminononanoate. Reaction R03231.
(4) 7,8-Diaminononanoate <=> Dethiobiotin. ATP + 7,8-Diaminononanoate + CO2 <=> ADP + Orthophosphate + Dethiobiotin (R03182, EC 6.3.3.3). Catalysed by dethiobiotin synthetase: bioD (HEP80_17630).
(5) Dethiobiotin <=> Biotin. Dethiobiotin + Sulfur donor + 2 S-Adenosyl-L-methionine + 2 e- + 2 H+ <=> Biotin + 2 L-Methionine + 2 5'-Deoxyadenosine (R01078, EC 2.8.1.6). Catalysed by biotin synthase: bioB (HEP80_09175).

[Adenine ribonucleotide degradation, AMP => Urate (module M00958, partly present)]
(1) AMP <=> IMP. Reaction R00181.
(2) IMP <=> Inosine. IMP + H2O <=> Inosine + Orthophosphate (R01126, EC 3.1.3.5). Catalysed by 5'/3'-nucleotidase: surE (HEP80_00310).
(3) From the substrate of step 1: AMP <=> Adenosine. AMP + H2O <=> Adenosine + Orthophosphate (R00183, EC 3.1.3.5). Catalysed by 5'/3'-nucleotidase: surE.
(4) Adenosine <=> Inosine. Adenosine + H2O <=> Inosine + Ammonia (R01560, EC 3.5.4.4). Catalysed by purine-nucleoside/S-methyl-5'-thioadenosine phosphorylase / adenosine deaminase: pgeF (HEP80_22355).
(5) Inosine <=> Hypoxanthine. Inosine + Orthophosphate <=> Hypoxanthine + alpha-D-Ribose 1-phosphate (R01863, EC 2.4.2.1). Catalysed by purine-nucleoside/S-methyl-5'-thioadenosine phosphorylase / adenosine deaminase: pgeF.
(6) Hypoxanthine <=> Xanthine. Reaction R01768 or R01769.
(7) Xanthine <=> Urate. Reaction R02103 or R02107.

[Phenylalanine biosynthesis, chorismate => phenylpyruvate => phenylalanine (module M00024, partly present)]
(1) Chorismate <=> Prephenate (R01715, EC 5.4.99.5). Catalysed by chorismate mutase: aroH (HEP80_18315).
(2) Prephenate <=> Phenylpyruvate. Prephenate <=> Phenylpyruvate + H2O + CO2 (R01373, EC 4.2.1.51). Catalysed by prephenate dehydratase: pheA (HEP80_10100).
(3) Phenylpyruvate <=> L-Phenylalanine. L-Phenylalanine + 2-Oxoglutarate <=> Phenylpyruvate + L-Glutamate (R00694, EC 2.6.1.1). Catalysed by aspartate aminotransferase: HEP80_07460.

[Assimilatory sulfate reduction, sulfate => H2S (module M00176, partly present)]
(1) Sulfate <=> Adenylyl sulfate. ATP + Sulfate <=> Diphosphate + Adenylyl sulfate (R00529, EC 2.7.7.4). Catalysed by sulfate adenylyltransferase: sat (HEP80_22705).
(2) Adenylyl sulfate <=> 3'-Phosphoadenylyl sulfate. ATP + Adenylyl sulfate <=> ADP + 3'-Phosphoadenylyl sulfate (R00509, EC 2.7.1.25). Catalysed by adenylylsulfate kinase: cysC (HEP80_12450).
(3) 3'-Phosphoadenylyl sulfate <=> Sulfite. Thioredoxin + 3'-Phosphoadenylyl sulfate <=> Thioredoxin disulfide + Sulfite + Adenosine 3',5'-bisphosphate (R02021, EC 1.8.4.8). Catalysed by phosphoadenosine phosphosulfate reductase: cysH (HEP80_06185).
(4) Sulfite <=> Hydrogen sulfide. Reaction R00858 or R00859.

[Isoleucine biosynthesis, pyruvate => 2-oxobutanoate (module M00535, partly present)]
(1) Pyruvate <=> (R)-2-Methylmalate. Reaction R07399.
(2) (R)-2-Methylmalate <=> 2-Methylmaleate. (R)-2-Methylmalate <=> 2-Methylmaleate + H2O (R03896, EC 4.2.1.35). Catalysed by 3-isopropylmalate/(R)-2-methylmalate dehydratase large subunit: leuC; 3-isopropylmalate/(R)-2-methylmalate dehydratase small subunit: leuD.
(3) 2-Methylmaleate <=> D-erythro-3-Methylmalate. 2-Methylmaleate + H2O <=> D-erythro-3-Methylmalate (R03898, EC 4.2.1.35). Catalysed by 3-isopropylmalate/(R)-2-methylmalate dehydratase large subunit: leuC; 3-isopropylmalate/(R)-2-methylmalate dehydratase small subunit: leuD.
(4) D-erythro-3-Methylmalate <=> 2-Oxobutanoate. 2-Oxobutanoate + CO2 + NADH + H+ <=> D-erythro-3-Methylmalate + NAD+ (R00994, EC 1.1.1.85). Catalysed by 3-isopropylmalate dehydrogenase: leuB.

[Guanine ribonucleotide degradation, GMP => Urate (module M00959, partly present)]
(1) GMP <=> Guanosine. GMP + H2O <=> Guanosine + Orthophosphate (R01227, EC 3.1.3.5). Catalysed by 5'/3'-nucleotidase: surE.
(2) Guanosine <=> Guanine. Guanosine + Orthophosphate <=> Guanine + alpha-D-Ribose 1-phosphate (R02147, EC 2.4.2.1). Catalysed by purine-nucleoside/S-methyl-5'-thioadenosine phosphorylase / adenosine deaminase: pgeF.
(3) Guanine <=> Xanthine. Reaction R01676.
(4) Xanthine <=> Urate. Reaction R02103 or R02107.

[Further reactions]
Acetyl-CoA <=> Malonyl-CoA. ATP + Acetyl-CoA + HCO3- <=> ADP + Orthophosphate + Malonyl-CoA (R00742, EC 6.4.1.2). Catalysed by acetyl-CoA carboxylase, biotin carboxylase subunit: accC (HEP80_21050); acetyl-CoA carboxylase biotin carboxyl carrier protein: accB (HEP80_01825).
Malonyl-CoA + Acyl-carrier protein <=> Malonyl-[acyl-carrier protein]. Malonyl-CoA + Acyl-carrier protein <=> CoA + Malonyl-[acyl-carrier protein] (R01626, EC 2.3.1.39). Catalysed by [acyl-carrier-protein] S-malonyltransferase: fabD (HEP80_20825).
Phosphoenolpyruvate <=> Oxaloacetate. Orthophosphate + Oxaloacetate <=> H2O + Phosphoenolpyruvate + CO2 (R00345, EC 4.1.1.31). Catalysed by phosphoenolpyruvate carboxylase: ppc (HEP80_10165).
Succinate <=> Succinyl-CoA. ATP + Succinate + CoA <=> ADP + Orthophosphate + Succinyl-CoA (R00405, EC 6.2.1.5). Catalysed by succinyl-CoA synthetase beta subunit: HEP80_18240.
2-Oxoglutarate + Acetyl-CoA <=> (R)-2-Hydroxybutane-1,2,4-tricarboxylate. Acetyl-CoA + H2O + 2-Oxoglutarate <=> (R)-2-Hydroxybutane-1,2,4-tricarboxylate + CoA (R00271, EC 2.3.3.14). Catalysed by homocitrate synthase NifV: nifV (HEP80_19075).
5'-Methylthioadenosine <=> S-Methyl-5-thio-D-ribose 1-phosphate. 5'-Methylthioadenosine + Orthophosphate <=> Adenine + S-Methyl-5-thio-D-ribose 1-phosphate (R01402, EC 2.4.2.28). Catalysed by purine-nucleoside/S-methyl-5'-thioadenosine phosphorylase / adenosine deaminase: pgeF.
S-Methyl-5-thio-D-ribose 1-phosphate <=> S-Methyl-5-thio-D-ribulose 1-phosphate (R04420, EC 5.3.1.23). Catalysed by methylthioribose-1-phosphate isomerase: mtnA (HEP80_20715).
gamma-Tocopherol <=> alpha-Tocopherol. S-Adenosyl-L-methionine + gamma-Tocopherol <=> S-Adenosyl-L-homocysteine + alpha-Tocopherol (R07236, EC 2.1.1.95). Catalysed by tocopherol O-methyltransferase: HEP80_01635.
delta-Tocopherol <=> beta-Tocopherol. delta-Tocopherol + S-Adenosyl-L-methionine <=> beta-Tocopherol + S-Adenosyl-L-homocysteine (R07504, EC 2.1.1.95). Catalysed by tocopherol O-methyltransferase: HEP80_01635.
gamma-Tocotrienol <=> alpha-Tocotrienol. S-Adenosyl-L-methionine + gamma-Tocotrienol <=> S-Adenosyl-L-homocysteine + alpha-Tocotrienol (R10491, EC 2.1.1.95). Catalysed by tocopherol O-methyltransferase: HEP80_01635.
delta-Tocotrienol <=> beta-Tocotrienol. S-Adenosyl-L-methionine + delta-Tocotrienol <=> S-Adenosyl-L-homocysteine + beta-Tocotrienol (R10492, EC 2.1.1.95). Catalysed by tocopherol O-methyltransferase: HEP80_01635.
15-cis-Phytoene <=> 15,9'-dicis-Phytofluene. 15-cis-Phytoene + Plastoquinone <=> 15,9'-dicis-Phytofluene + Plastoquinol (R09653, EC 1.3.5.5). Catalysed by 15-cis-phytoene desaturase: pds (HEP80_11630).
15,9'-dicis-Phytofluene <=> 9,15,9'-tricis-zeta-Carotene. 15,9'-dicis-Phytofluene + Plastoquinone <=> 9,15,9'-tricis-zeta-Carotene + Plastoquinol (R09654, EC 1.3.5.5). Catalysed by 15-cis-phytoene desaturase: pds.
9,9'-dicis-zeta-Carotene <=> 7,9,9'-tricis-Neurosporene. 9,9'-dicis-zeta-Carotene + Quinone <=> 7,9,9'-tricis-Neurosporene + Hydroquinone (R09656, EC 1.3.5.6). Catalysed by zeta-carotene desaturase: zds (HEP80_15540).
7,9,9'-tricis-Neurosporene <=> 7,9,7',9'-tetracis-Lycopene. 7,9,9'-tricis-Neurosporene + Quinone <=> 7,9,7',9'-tetracis-Lycopene + Hydroquinone (R09658, EC 1.3.5.6). Catalysed by zeta-carotene desaturase: zds.
all-trans-Phytofluene <=> all-trans-zeta-Carotene. all-trans-Phytofluene + Acceptor <=> all-trans-zeta-Carotene + Reduced acceptor (R04787, EC 1.3.5.5). Catalysed by 15-cis-phytoene desaturase: pds.
all-trans-zeta-Carotene <=> all-trans-Neurosporene. all-trans-zeta-Carotene + Reduced acceptor + Oxygen <=> all-trans-Neurosporene + 2 H2O + Acceptor (R04798, EC 1.3.5.6). Catalysed by zeta-carotene desaturase: zds.
all-trans-Neurosporene <=> Lycopene. all-trans-Neurosporene + Reduced acceptor + Oxygen <=> Lycopene + Acceptor + 2 H2O (R04800, EC 1.3.5.6). Catalysed by zeta-carotene desaturase: zds.
Isopentenyl diphosphate <=> Dimethylallyl diphosphate (R01123, EC 5.3.3.2). Catalysed by isopentenyl-diphosphate Delta-isomerase: HEP80_04680.
alpha-D-Glucose <=> alpha-D-Glucose 6-phosphate. ATP + alpha-D-Glucose <=> ADP + alpha-D-Glucose 6-phosphate (R01786, EC 2.7.1.2). Catalysed by glucokinase: HEP80_07070.
2-Phospho-D-glycerate <=> Phosphoenolpyruvate. 2-Phospho-D-glycerate <=> Phosphoenolpyruvate + H2O (R00658, EC 4.2.1.11). Catalysed by enolase 1/2/3: eno (HEP80_16100).
(S)-2-Hydroxyglutarate <=> 2-Oxoglutarate. (S)-2-Hydroxyglutarate + Quinone <=> 2-Oxoglutarate + Hydroquinone (R12217, EC 1.1.5.13). Catalysed by (S)-2-hydroxyglutarate dehydrogenase: lhgO (HEP80_00150).
Isochorismate <=> 2-Succinyl-5-enolpyruvyl-6-hydroxy-3-cyclohexene-1-carboxylate. Isochorismate + 2-Oxoglutarate <=> 2-Succinyl-5-enolpyruvyl-6-hydroxy-3-cyclohexene-1-carboxylate + CO2 (R08165, EC 2.2.1.9). Catalysed by 2-succinyl-5-enolpyruvyl-6-hydroxy-3-cyclohexene-1-carboxylate synthase: menD (HEP80_08490).
2-Succinyl-5-enolpyruvyl-6-hydroxy-3-cyclohexene-1-carboxylate <=> (1R,6R)-6-Hydroxy-2-succinylcyclohexa-2,4-diene-1-carboxylate. 2-Succinyl-5-enolpyruvyl-6-hydroxy-3-cyclohexene-1-carboxylate <=> (1R,6R)-6-Hydroxy-2-succinylcyclohexa-2,4-diene-1-carboxylate + Pyruvate (R08166, EC 4.2.99.20). Catalysed by 2-succinyl-6-hydroxy-2,4-cyclohexadiene-1-carboxylate synthase: menH (HEP80_21370).
2-Succinylbenzoyl-CoA <=> 1,4-Dihydroxy-2-naphthoyl-CoA. 2-Succinylbenzoyl-CoA <=> 1,4-Dihydroxy-2-naphthoyl-CoA + H2O (R07263, EC 4.1.3.36). Catalysed by naphthoate synthase: menB (HEP80_24920).
Demethylphylloquinol <=> Phylloquinol. Demethylphylloquinol + S-Adenosyl-L-methionine <=> Phylloquinol + S-Adenosyl-L-homocysteine (R04994, EC 2.1.1.329). Catalysed by demethylphylloquinol methyltransferase: ubiE (HEP80_16310).
UDP-N-acetyl-alpha-D-glucosamine <=> UDP-3-O-(3-hydroxytetradecanoyl)-N-acetylglucosamine. (3R)-3-Hydroxytetradecanoyl-[acyl-carrier protein] + UDP-N-acetyl-alpha-D-glucosamine <=> Acyl-carrier protein + UDP-3-O-(3-hydroxytetradecanoyl)-N-acetylglucosamine (R04567, EC 2.3.1.129). Catalysed by UDP-N-acetylglucosamine acyltransferase: lpxA (HEP80_12100).
UDP-3-O-(3-hydroxytetradecanoyl)-D-glucosamine <=> UDP-2,3-bis(3-hydroxytetradecanoyl)glucosamine. UDP-3-O-(3-hydroxytetradecanoyl)-D-glucosamine + (3R)-3-Hydroxytetradecanoyl-[acyl-carrier protein] <=> UDP-2,3-bis(3-hydroxytetradecanoyl)glucosamine + Acyl-carrier protein (R04550, EC 2.3.1.191). Catalysed by UDP-3-O-[3-hydroxymyristoyl] glucosamine N-acyltransferase: lpxD (HEP80_08630).
UDP-2,3-bis(3-hydroxytetradecanoyl)glucosamine + Lipid X <=> Lipid A disaccharide. UDP-2,3-bis(3-hydroxytetradecanoyl)glucosamine + Lipid X <=> UDP + Lipid A disaccharide (R04606, EC 2.4.1.182). Catalysed by lipid-A-disaccharide synthase: lpxB (HEP80_12090).
D-Ribulose 1,5-bisphosphate <=> 2-Phosphoglycolate + 3-Phospho-D-glycerate. D-Ribulose 1,5-bisphosphate + Oxygen <=> 3-Phospho-D-glycerate + 2-Phosphoglycolate (R03140, EC 4.1.1.39). Catalysed by ribulose-bisphosphate carboxylase large chain: HEP80_23840.
Glycolate + Oxygen <=> Glyoxylate + Hydrogen peroxide (R00475, EC 1.1.3.15). Catalysed by glycolate dehydrogenase FAD-linked subunit: glcD (HEP80_07680); glycolate dehydrogenase iron-sulfur subunit: HEP80_08690.
GTP <=> 2,5-Diamino-6-(5-phospho-D-ribosylamino)pyrimidin-4(3H)-one. GTP + 4 H2O <=> Formate + 2,5-Diamino-6-(5-phospho-D-ribosylamino)pyrimidin-4(3H)-one + 2 Orthophosphate (R00425, EC 3.5.4.25). Catalysed by 3,4-dihydroxy 2-butanone 4-phosphate synthase / GTP cyclohydrolase II: ribA (HEP80_16115).
2,5-Diamino-6-(5-phospho-D-ribosylamino)pyrimidin-4(3H)-one <=> 5-Amino-6-(5'-phosphoribosylamino)uracil. 2,5-Diamino-6-(5-phospho-D-ribosylamino)pyrimidin-4(3H)-one + H2O <=> 5-Amino-6-(5'-phosphoribosylamino)uracil + Ammonia (R03459, EC 3.5.4.26). Catalysed by diaminohydroxyphosphoribosylaminopyrimidine deaminase / 5-amino-6-(5-phosphoribosylamino)uracil reductase: ribD (HEP80_05945).
5-Amino-6-(5'-phosphoribosylamino)uracil <=> 5-Amino-6-(5'-phospho-D-ribitylamino)uracil. 5-Amino-6-(5'-phospho-D-ribitylamino)uracil + NADP+ <=> 5-Amino-6-(5'-phosphoribosylamino)uracil + NADPH + H+ (R03458, EC 1.1.1.193). Catalysed by diaminohydroxyphosphoribosylaminopyrimidine deaminase / 5-amino-6-(5-phosphoribosylamino)uracil reductase: ribD.
D-Ribulose 5-phosphate <=> L-3,4-Dihydroxybutan-2-one 4-phosphate. D-Ribulose 5-phosphate <=> L-3,4-Dihydroxybutan-2-one 4-phosphate + Formate (R07281, EC 4.1.99.12). Catalysed by 3,4-dihydroxy 2-butanone 4-phosphate synthase / GTP cyclohydrolase II: ribA.
1-Deoxy-D-xylulose 5-phosphate + Iminoglycine + Thiocarboxy-[sulfur-carrier protein] <=> 2-[(2R,5Z)-2-Carboxy-4-methylthiazol-5(2H)-ylidene]ethyl phosphate. 1-Deoxy-D-xylulose 5-phosphate + Iminoglycine + Thiocarboxy-[sulfur-carrier protein] <=> 2-[(2R,5Z)-2-Carboxy-4-methylthiazol-5(2H)-ylidene]ethyl phosphate + Sulfur-carrier protein + 2 H2O (R10247, EC 2.8.1.10). Catalysed by thiazole synthase: thiO (HEP80_11705).
Aminoimidazole ribotide <=> 4-Amino-2-methyl-5-(phosphooxymethyl)pyrimidine. Aminoimidazole ribotide + S-Adenosyl-L-methionine <=> 4-Amino-2-methyl-5-(phosphooxymethyl)pyrimidine + 5'-Deoxyadenosine + L-Methionine + Formate + CO (R03472, EC 4.1.99.17). Catalysed by phosphomethylpyrimidine synthase: thiC (HEP80_00555).
4-Amino-2-methyl-5-(phosphooxymethyl)pyrimidine <=> 4-Amino-5-hydroxymethyl-2-methylpyrimidine diphosphate. ATP + 4-Amino-2-methyl-5-(phosphooxymethyl)pyrimidine <=> ADP + 4-Amino-5-hydroxymethyl-2-methylpyrimidine diphosphate (R04509, EC 2.7.4.7). Catalysed by hydroxymethylpyrimidine/phosphomethylpyrimidine kinase: thiD (HEP80_01850).
Chorismate <=> 4-Hydroxybenzoate. 4-Hydroxybenzoate + Pyruvate <=> Chorismate (R01302, EC 4.1.3.40). Catalysed by chorismate lyase: HEP80_21060.
L-Aspartate <=> 4-Phospho-L-aspartate. ATP + L-Aspartate <=> ADP + 4-Phospho-L-aspartate (R00480, EC 2.7.2.4). Catalysed by aspartate kinase: HEP80_23315.
L-Aspartate 4-semialdehyde <=> (2S,4S)-4-Hydroxy-2,3,4,5-tetrahydrodipicolinate. L-Aspartate 4-semialdehyde + Pyruvate <=> (2S,4S)-4-Hydroxy-2,3,4,5-tetrahydrodipicolinate + H2O (R10147, EC 4.3.3.7). Catalysed by 4-hydroxy-tetrahydrodipicolinate synthase: dapA (HEP80_01190).
L-Homocysteine <=> L-Methionine. 5-Methyltetrahydrofolate + L-Homocysteine <=> Tetrahydrofolate + L-Methionine (R00946, EC 2.1.1.13). Catalysed by 5-methyltetrahydrofolate--homocysteine methyltransferase: metH (HEP80_12130).
Adenosyl cobyrinate a,c diamide <=> Adenosyl cobyrinate hexaamide. Adenosyl cobyrinate a,c diamide + 4 L-Glutamine + 4 ATP + 4 H2O <=> Adenosyl cobyrinate hexaamide + 4 L-Glutamate + 4 Orthophosphate + 4 ADP (R05225, EC 6.3.5.10). Catalysed by adenosylcobyric acid synthase: cobQ (HEP80_19270).
Adenosyl cobinamide <=> Adenosyl cobinamide phosphate. Adenosyl cobinamide + ATP <=> Adenosyl cobinamide phosphate + ADP (R05221, EC 2.7.1.156). Catalysed by adenosylcobinamide kinase / adenosylcobinamide-phosphate guanylyltransferase: cobU (HEP80_13235).
Adenosyl cobinamide <=> Adenosyl cobinamide phosphate. Adenosyl cobinamide + GTP <=> Adenosyl cobinamide phosphate + GDP (R06558, EC 2.7.1.156). Catalysed by adenosylcobinamide kinase / adenosylcobinamide-phosphate guanylyltransferase: cobU.
Adenosyl cobinamide phosphate <=> Adenosine-GDP-cobinamide. Adenosyl cobinamide phosphate + GTP <=> Adenosine-GDP-cobinamide + Diphosphate (R05222, EC 2.7.7.62). Catalysed by adenosylcobinamide kinase / adenosylcobinamide-phosphate guanylyltransferase: cobU.
Adenosine-GDP-cobinamide + alpha-Ribazole <=> Cobamide coenzyme. Cobamide coenzyme + GMP <=> Adenosine-GDP-cobinamide + alpha-Ribazole (R05223, EC 2.7.8.26). Catalysed by adenosylcobinamide-GDP ribazoletransferase: HEP80_14875.
(Z)-But-2-ene-1,2,3-tricarboxylate <=> (2S,3R)-3-Hydroxybutane-1,2,3-tricarboxylate. (2S,3R)-3-Hydroxybutane-1,2,3-tricarboxylate <=> (Z)-But-2-ene-1,2,3-tricarboxylate + H2O (R04425, EC 4.2.1.99). Catalysed by aconitate hydratase 2 / 2-methylisocitrate dehydratase: acnB.
2-C-Methyl-D-erythritol 2,4-cyclodiphosphate <=> 1-Hydroxy-2-methyl-2-butenyl 4-diphosphate. 2-C-Methyl-D-erythritol 2,4-cyclodiphosphate + 2 Reduced ferredoxin <=> 1-Hydroxy-2-methyl-2-butenyl 4-diphosphate + H2O + 2 Oxidized ferredoxin (R08689, EC 1.17.7.1). Catalysed by (E)-4-hydroxy-3-methylbut-2-enyl-diphosphate synthase: ispG (HEP80_18515).
2-C-Methyl-D-erythritol 2,4-cyclodiphosphate <=> 1-Hydroxy-2-methyl-2-butenyl 4-diphosphate. 1-Hydroxy-2-methyl-2-butenyl 4-diphosphate + H2O + Oxidized flavodoxin <=> 2-C-Methyl-D-erythritol 2,4-cyclodiphosphate + Reduced flavodoxin (R10859, EC 1.17.7.3). Catalysed by (E)-4-hydroxy-3-methylbut-2-enyl-diphosphate synthase: ispG.
Oxaloacetate <=> L-Aspartate. L-Aspartate + 2-Oxoglutarate <=> Oxaloacetate + L-Glutamate (R00355, EC 2.6.1.1). Catalysed by aspartate aminotransferase: HEP80_07460.
Anthraniloyl-CoA <=> 2-Methylquinolin-4-ol. Anthraniloyl-CoA + 2 Malonyl-CoA <=> 2-Methylquinolin-4-ol + 3 CO2 + 3 CoA (R12049, EC 2.3.1.-). Catalysed by acyl carrier protein: acpP (HEP80_24945).
Indoleglycerol phosphate <=> Indole. Indoleglycerol phosphate <=> Indole + D-Glyceraldehyde 3-phosphate (R02340, EC 4.2.1.20). Catalysed by tryptophan synthase alpha chain: trpA (HEP80_03990).
3-Methyl-2-oxobutanoic acid <=> 2-Dehydropantoate. 5,10-Methylenetetrahydrofolate + 3-Methyl-2-oxobutanoic acid + H2O <=> Tetrahydrofolate + 2-Dehydropantoate (R01226, EC 2.1.2.11). Catalysed by 3-methyl-2-oxobutanoate hydroxymethyltransferase: panB (HEP80_23860).
Pantetheine 4'-phosphate <=> Dephospho-CoA. ATP + Pantetheine 4'-phosphate <=> Diphosphate + Dephospho-CoA (R03035, EC 2.7.7.3). Catalysed by pantetheine-phosphate adenylyltransferase: coaD (HEP80_18625).
Nitrogen <=> Ammonia. 16 ATP + Nitrogen + 8 Reduced ferredoxin + 8 H+ + 16 H2O <=> 16 Orthophosphate + 16 ADP + 8 Oxidized ferredoxin + 2 Ammonia + Hydrogen (R05185, EC 1.18.6.1). Catalysed by nitrogenase molybdenum-iron protein alpha chain: nifD (HEP80_05370).
2,3,4,5-Tetrahydrodipicolinate <=> LL-2,6-Diaminoheptanedioate. LL-2,6-Diaminoheptanedioate + 2-Oxoglutarate <=> 2,3,4,5-Tetrahydrodipicolinate + L-Glutamate + H2O (R07613, EC 2.6.1.83). Catalysed by LL-diaminopimelate aminotransferase: HEP80_13810.
Acetate <=> Acetyl-CoA. ATP + Acetate + CoA <=> AMP + Diphosphate + Acetyl-CoA (R00235, EC 6.2.1.1). Catalysed by acetyl-CoA synthetase: acs (HEP80_17410).
10-Formyltetrahydrofolate <=> 5,10-Methenyltetrahydrofolate. 5,10-Methenyltetrahydrofolate + H2O <=> 10-Formyltetrahydrofolate + H+ (R01655, EC 3.5.4.9). Catalysed by methylenetetrahydrofolate dehydrogenase (NADP+) / methenyltetrahydrofolate cyclohydrolase: folD (HEP80_24575).
5,10-Methenyltetrahydrofolate <=> 5,10-Methylenetetrahydrofolate. 5,10-Methylenetetrahydrofolate + NADP+ <=> 5,10-Methenyltetrahydrofolate + NADPH (R01220, EC 1.5.1.5). Catalysed by methylenetetrahydrofolate dehydrogenase (NADP+) / methenyltetrahydrofolate cyclohydrolase: folD.
2-Dehydro-3-deoxy-6-phospho-D-gluconate <=> D-Glyceraldehyde 3-phosphate + Pyruvate (R05605, EC 4.1.2.14). Catalysed by 2-dehydro-3-deoxyphosphogluconate aldolase / (4S)-4-hydroxy-2-oxoglutarate aldolase: HEP80_01135.
Thiamin monophosphate <=> Thiamine. Thiamin monophosphate + H2O <=> Thiamine + Orthophosphate (R02135, EC 3.1.3.1, 3.1.3.100). Catalysed by alkaline phosphatase: HEP80_08320; ribosome biogenesis GTPase / thiamine phosphate phosphatase: rsgA (HEP80_10665).
N-Carbamoyl-L-aspartate <=> (S)-Dihydroorotate. (S)-Dihydroorotate + H2O <=> N-Carbamoyl-L-aspartate (R01993, EC 3.5.2.3). Catalysed by dihydroorotase: HEP80_01120.
Orotidine 5'-phosphate <=> UMP. Orotidine 5'-phosphate <=> UMP + CO2 (R00965, EC 4.1.1.23). Catalysed by orotidine-5'-phosphate decarboxylase: pyrF (HEP80_04290).
